One subsystem of Thioalkalivibrio_SEED_model (Leosair/MetNet), a genome-scale metabolic model of an organism or community that the file does not name: 16 reactions and 17 genes.
The model file names no subsystems; reactions are grouped by the subsystem or pathway that their identifiers have in BiGG, VMH, KEGG or MetaCyc, so a group may be only a fragment of its pathway.

reaction | equation | compartment | EC | gene rule | PMID
1S 2R 1 C indol 3 ylglycerol 3 phosphate D glyceraldehyde 3 phosphate lyase | Indoleglycerol phosphate ⇌ Glyceraldehyde3-phosphate + indol | cytosol_0 | 4.1.2.8, 4.2.1.20 | (fig.6666666.1085916.peg.3072 and fig.6666666.1085916.peg.3073) or fig.6666666.1085916.peg.2848 | -
L serine hydro lyase adding indole L tryptophan forming | L-Serine + indol → H2O + L-Tryptophan | cytosol_0 | 4.2.1.122, 4.2.1.20 | (fig.6666666.1085916.peg.3073 and fig.6666666.1085916.peg.3072) or fig.6666666.1085916.peg.2848 | -
ATP:shikimate 3-phosphotransferase | ATP + Shikimate ⇌ ADP + H+ + 3-phosphoshikimate | cytosol_0 | 2.7.1.71 | fig.6666666.1085916.peg.1380 | -
Prephenate:NAD+ oxidoreductase(decarboxylating) | NAD + Prephenate → NADH + CO2 + p-hydroxyphenylpyruvate | cytosol_0 | 1.3.1.12 | fig.6666666.1085916.peg.3261 | -
Prephenate:NADP+ oxidoreductase(decarboxylating) | NADP + Prephenate → NADPH + CO2 + p-hydroxyphenylpyruvate | cytosol_0 | 1.3.1.13 | fig.6666666.1085916.peg.3261 | -
Shikimate NADP plus 3 oxidoreductase | NADP + Shikimate ⇌ NADPH + H+ + 3-Dehydroshikimate | cytosol_0 | 1.1.1.25, 1.1.1.282 | fig.6666666.1085916.peg.3550 | -
prephenate hydro lyase decarboxylating phenylpyruvate forming | H+ + Prephenate → H2O + CO2 + Phenylpyruvate | cytosol_0 | 4.2.1.51, 4.2.1.91 | fig.6666666.1085916.peg.3260 or fig.6666666.1085916.peg.1525 | -
5 O 1 Carboxyvinyl 3 phosphoshikimate phosphate lyase chorismate forming | 5-O--1-Carboxyvinyl-3-phosphoshikimate → Phosphate + Chorismate | cytosol_0 | 4.2.3.5 | fig.6666666.1085916.peg.1808 | -
Chorismate pyruvate-lyase (amino-accepting) | L-Glutamine + Chorismate → Pyruvate + L-Glutamate + H+ + Anthranilate | cytosol_0 | 4.1.3.27 | fig.6666666.1085916.peg.2038 and fig.6666666.1085916.peg.2039 | -
N 5 Phospho D ribosylanthranilate pyrophosphate phosphoribosyl transferase | Anthranilate + PRPP → PPi + H+ + N-5-phosphoribosyl-anthranilate | cytosol_0 | 2.4.2.18 | fig.6666666.1085916.peg.2040 | -
N-(5-Phospho-beta-D-ribosyl)anthranilate ketol-isomerase | N-5-phosphoribosyl-anthranilate ⇌ 1-(2-carboxyphenylamino)-1-deoxyribulose 5-phosphate | cytosol_0 | 5.3.1.24 | fig.6666666.1085916.peg.3071 | -
chorismate pyruvate lyase amino accepting anthranilate forming | NH3 + Chorismate → H2O + Pyruvate + H+ + Anthranilate | cytosol_0 | 4.1.3.27 | fig.6666666.1085916.peg.2038 and fig.6666666.1085916.peg.2039 | -
L arogenate hydro lyase decarboxylating L phenylalanine forming | H+ + Pretyrosine → H2O + CO2 + L-Phenylalanine | cytosol_0 | 4.2.1.51, 4.2.1.91 | fig.6666666.1085916.peg.1525 | -
Phosphoenolpyruvate D erythrose 4 phosphate C 1 carboxyvinyltransferase phosphate hydrolysing 2 carboxy 2 oxoethyl forming | H2O + Phosphoenolpyruvate + D-Erythrose4-phosphate → Phosphate + DAHP | cytosol_0 | 2.5.1.54, 4.1.2.15 | unknown gene and fig.6666666.1085916.peg.645 and unknown gene | -
2 Dehydro 3 deoxy D arabino heptonate 7 phosphate phosphate lyase cyclyzing | DAHP → Phosphate + 5-Dehydroquinate | cytosol_0 | 4.2.3.4 | fig.6666666.1085916.peg.1379 or fig.6666666.1085916.peg.1145 | -
3-Dehydroquinate hydro-lyase | 5-Dehydroquinate → H2O + 3-Dehydroshikimate | cytosol_0 | 4.2.1.10 | fig.6666666.1085916.peg.2837 | -

Subsystem: Phenylalanine, tyrosine and tryptophan biosynthesis